One subsystem of Reduced_model_CF_ZeLa_P2_Bio147 (LewisLabUCSD/iCHO3K), a genome-scale metabolic model of an organism or community that the file does not name: 19 reactions and 7 genes.

- 2 H+ + ubiquinone-10 + reduced glutathione + hydrosulfide -> ubiquinol-10 + s-sulfanylglutathione in the mitochondrion. Sulfide:quinone oxidoreductase, mitochondrial, encoded by Sqor.
- ubiquinone-10 + hydrosulfide + hydrogen cyanide -> ubiquinol-10 + thiocyanate in the mitochondrion. Sulfide:quinone oxidoreductase, mitochondrial, encoded by Sqor.
- H+ + NADH + 3-(4-hydroxyphenyl)pyruvate -> NAD+ + 3 4 hydroxyphenyl lactate c9h9o4 in the mitochondrion. 3,4 Hydroxyphenyl lactate formation (EC 1.1.1.222, 1.1.1.237), encoded by Mdh2.
- 3 4 hydroxyphenyl lactate c9h9o4 -> h2o + 4-Coumarate in the mitochondrion. 4-hydroxycinnamate formation (EC 4.2.1.-), no gene assigned.
- CoA + atp c10h12n5o13p3 + 4-Coumarate -> amp c10h12n5o7p + diphosphate + p coumaroyl coa c30h38n7o18p3s1 in the mitochondrion. p-coumaroyl-CoA formation (EC 6.2.1.12), no gene assigned.
- h2o + CoA + NAD+ + p coumaroyl coa c30h38n7o18p3s1 -> acetyl-coa + H+ + NADH + 4 hydroxybenoyl coa c28h36n7o18p3s in the mitochondrion. 4-hydroxybenzoyl-CoA formation, no gene assigned.
- h2o + 4 hydroxybenoyl coa c28h36n7o18p3s -> CoA + H+ + 4-hydroxybenzoate in the mitochondrion. 4-hydroxybenzoate formation (EC 3.1.2.23), no gene assigned.
- all trans decaprenyl diphosphate + 4-hydroxybenzoate -> diphosphate + 3-decaprenyl-4-hydroxybenzoate in the mitochondrion. Hydroxybenzoate Decaprenyltransferase (EC 2.5.1.39), encoded by Coq2.
- H+ + o2 + NADPH + 3-decaprenyl-4-hydroxybenzoate -> h2o + NADP+ + 3-decaprenyl-4,5-dihdydroxybenzoate in the mitochondrion. Hydroxylation of 3-Decaprenyl-4-hydroxybenzoate (NADPH), encoded by Coq6.
- s-adenosyl-l-methionine + 3-decaprenyl-4,5-dihdydroxybenzoate -> H+ + s-adenosyl-l-homocysteine + 3-decaprenyl-4-hydroxy-5-methoxybenzoate in the mitochondrion. dihydroxydecaprenylbenzoate methyltransferase, encoded by Coq3.
- H+ + 3-decaprenyl-4-hydroxy-5-methoxybenzoate -> co2 + 2-decaprenyl-6-methoxyphenol in the mitochondrion. 3-Decaprenyl-4-hydroxy-5-methoxybenzoate decarboxylation (EC 4.1.1), no gene assigned.
- o2 + 2-decaprenyl-6-methoxyphenol -> h2o + 2-decaprenyl-6-methoxy-1,4-benzoquinone in the mitochondrion. Ubiquinone biosynthesis monooxgenase COQ6, encoded by Coq6.
- s-adenosyl-l-methionine + 2-decaprenyl-6-methoxy-1,4-benzoquinone -> H+ + s-adenosyl-l-homocysteine + 2-decaprenyl-3-methyl-6-methoxy-1,4-benzoquinone in the mitochondrion. Ubiquinone biosynthesis methyltransferase COQ5, encoded by Coq5.
- H+ + o2 + NADPH + 2-decaprenyl-3-methyl-6-methoxy-1,4-benzoquinone -> h2o + NADP+ + 2-decaprenyl-3-methyl-5-hydroxy-6-methoxy-1,4-benzoquinone in the mitochondrion. Ubiquinone biosynthesis COQ7, encoded by Coq7.
- s-adenosyl-l-methionine + 2-decaprenyl-3-methyl-5-hydroxy-6-methoxy-1,4-benzoquinone -> H+ + ubiquinone-10 + s-adenosyl-l-homocysteine in the mitochondrion. methyltransferase COQ3, encoded by Coq3.
- 3 H+ + o2 + NADPH + 2-decaprenyl-6-methoxyphenol -> h2o + NADP+ + 2-methoxy-6-all trans-decaprenyl-2-methoxy-1,4-benzoquinol in the mitochondrion. HMR 6907, encoded by Coq6.
- s-adenosyl-l-methionine + 2-methoxy-6-all trans-decaprenyl-2-methoxy-1,4-benzoquinol -> H+ + s-adenosyl-l-homocysteine + 6-methoxy-3-methyl-2-all-trans-decaprenyl-1,4-benzoquinol in the mitochondrion. 2-Methoxy-6-Polyprenyl-1, 4-Benzoquinol Methylase, encoded by Coq5.
- H+ + o2 + NADPH + 6-methoxy-3-methyl-2-all-trans-decaprenyl-1,4-benzoquinol -> h2o + NADP+ + 3-demethylubiquinol-10 in the mitochondrion. HMR 6909, encoded by Coq7.
- s-adenosyl-l-methionine + 3-demethylubiquinol-10 -> 3 H+ + ubiquinol-10 + s-adenosyl-l-homocysteine in the mitochondrion. 3-Demethylubiquinol 3-O-Methyltransferase, encoded by Coq3.

Subsystem: UBIQUINONE AND OTHER TERPENOID-QUINONE SYNTHESIS